Cardiolipin Biosynthesis CL(a-13:0/a-25:0/i-14:0/a-25:0)[rac] (SMP0371476)

Organism: Homo sapiens
Category: Metabolite Pathway / Metabolic

Reactions among these elements
1. Dihydroxyacetone phosphate + NADH => Glycerol 3-phosphate + NAD; catalyst: Glycerol-3-phosphate dehydrogenase [NAD(+)], cytoplasmic (GPD1)
2. Anteisotridecanoyl-CoA + Glycerol 3-phosphate => Coenzyme A + LysoPA(a-13:0/0:0); catalyst: Glycerol-3-phosphate acyltransferase (GPAM)
3. LysoPA(a-13:0/0:0) + Anteisopentacosanoyl-CoA => PA(a-13:0/a-25:0) + Coenzyme A; catalyst: 1-Acyl-sn-glycerol-3-phosphate acyltransferase epsilon (AGPAT5)
4. Cytidine triphosphate + PA(a-13:0/a-25:0) => Pyrophosphate + CDP-DG(a-13:0/a-25:0); catalyst: Phosphatidate cytidylyltransferase 2 (CDS2)
5. CDP-DG(a-13:0/a-25:0) + Glycerol 3-phosphate => PGP(a-13:0/a-25:0) + Cytidine monophosphate; catalyst: CDP-diacylglycerol--glycerol-3-phosphate 3-phosphatidyltransferase, mitochondrial (PGS1)

Proteins
Glycerol-3-phosphate dehydrogenase [NAD(+)], cytoplasmic (GPD1, P21695); 1-Acyl-sn-glycerol-3-phosphate acyltransferase epsilon (AGPAT5, Q9NUQ2); Phosphatidate cytidylyltransferase 2 (CDS2, O95674); CDP-diacylglycerol--glycerol-3-phosphate 3-phosphatidyltransferase, mitochondrial (PGS1, Q32NB8); Phosphatidylglycerophosphatase and protein-tyrosine phosphatase 1 (PTPMT1, Q8WUK0); Cardiolipin synthase (CRLS1, Q9UJA2); Glycerol-3-phosphate acyltransferase

Genes in the diagram
GPAM

Metabolites
Anteisopentacosanoyl-CoA; Anteisotridecanoyl-CoA; CDP-DG(a-13:0/a-25:0); CDP-DG(i-14:0/a-25:0); Coenzyme A; Cytidine monophosphate; Cytidine triphosphate; Dihydroxyacetone phosphate; Glycerol 3-phosphate; Hydrogen Ion; LysoPA(a-13:0/0:0); NAD; NADH; PA(a-13:0/a-25:0); PG(16:0/16:0); PGP(a-13:0/a-25:0); Phosphate; Pyrophosphate; Water

Description
Cardiolipin (CL) is an important component of the inner mitochondrial membrane where it constitutes about 20% of the total lipid composition. It is essential for the optimal function of numerous enzymes that are involved in mitochondrial energy metabolism (Wikipedia). Cardiolipin biosynthesis occurs mainly in the mitochondria, but there also exists an alternative synthesis route for CDP-diacylglycerol that takes place in the endoplasmic reticulum. This second route may supplement this pathway. All membrane-localized enzymes are coloured dark green in the image. First, dihydroxyacetone phosphate (or glycerone phosphate) from glycolysis is used by the cytosolic enzyme glycerol-3-phosphate dehydrogenase [NAD(+)] to synthesize sn-glycerol 3-phosphate. Second, the mitochondrial outer membrane enzyme glycerol-3-phosphate acyltransferase esterifies an acyl-group to the sn-1 position of sn-glycerol 3-phosphate to form 1-acyl-sn-glycerol 3-phosphate (lysophosphatidic acid or LPA). Third, the enzyme 1-acyl-sn-glycerol-3-phosphate acyltransferase converts LPA into phosphatidic acid (PA or 1,2-diacyl-sn-glycerol 3-phosphate) by esterifying an acyl-group to the sn-2 position of the glycerol backbone. PA is then transferred to the inner mitochondrial membrane to continue cardiolipin synthesis. Fourth, magnesium-dependent phosphatidate cytidylyltransferase catalyzes the conversion of PA into CDP-diacylglycerol. Fifth, CDP-diacylglycerol--glycerol-3-phosphate 3-phosphatidyltransferase synthesizes phosphatidylglycerophosphate (PGP). Sixth, phosphatidylglycerophosphatase and protein-tyrosine phosphatase dephosphorylates PGP to form phosphatidylglycerol (PG). Last, cardiolipin synthase catalyzes the synthesis of cardiolipin by transferring a phosphatidyl group from a second CDP-diacylglycerol to PG. It requires a divalent metal cation cofactor.

References
PMID 16678169, PMID 21173190, PMID 22409430, PMID 16460752, PMID 24549054, PMID 7772607, PMID 14702039, PMID 17974005